A KEGG organism pathway
Organism: Methyloversatilis sp. RAC08 (Prokaryotes > Bacteria > Betaproteobacteria > Methyloversatilis)
Genes are placed on KEGG's reference pathway by orthology. The organism may not use every step.

Reactions
2-Hydroxymuconate <=> gamma-Oxalocrotonate (R03966, EC 5.3.2.6). Catalysed by 4-oxalocrotonate tautomerase: BSY238_1550, BSY238_2745.
2-Hydroxy-5-methyl-cis,cis-muconate <=> 2-Oxo-5-methyl-cis-muconate (R05389, EC 5.3.2.6). Catalysed by 4-oxalocrotonate tautomerase: BSY238_1550, BSY238_2745.
2-Carboxy-2,5-dihydro-5-oxofuran-2-acetate => 2-Oxo-2,3-dihydrofuran-5-acetate. 2-Carboxy-2,5-dihydro-5-oxofuran-2-acetate <=> 2-Oxo-2,3-dihydrofuran-5-acetate + CO2 (R03470, EC 4.1.1.44). Catalysed by 4-carboxymuconolactone decarboxylase: BSY238_2830.
Phenol => 4-Hydroxybenzoate. 4-Hydroxybenzoate <=> Phenol + CO2 (R01238, EC 4.1.1.61). Catalysed by flavin prenyltransferase: BSY238_1719.

Name of this pathway: Degradation of aromatic compounds - Methyloversatilis sp. RAC08
KEGG pathway metr01220
Class: Pathway map
